A KEGG organism pathway
Organism: Burkholderia sp. PAMC 26561 (Prokaryotes > Bacteria > Betaproteobacteria > Burkholderia)
The steps and any description are KEGG's general ones. This genome's genes are matched to them by orthology.

Reaction sequence 1
1. Nicotinate => 6-Hydroxynicotinate. Nicotinate + H2O + 2 Ferricytochrome <=> 6-Hydroxynicotinate + 2 Ferrocytochrome + 2 H+ (R09473, EC 1.17.2.1). Catalysed by nicotinate dehydrogenase subunit A: AXG89_36985, AXG89_39840; nicotinate dehydrogenase subunit B: AXG89_36950, AXG89_36990, AXG89_39845.
2. 6-Hydroxynicotinate => 2,5-Dihydroxypyridine. 6-Hydroxynicotinate + NADH + Oxygen + H+ <=> 2,5-Dihydroxypyridine + NAD+ + CO2 + H2O (R08764, EC 1.14.13.114). Catalysed by 6-hydroxynicotinate 3-monooxygenase: AXG89_36980.
3. 2,5-Dihydroxypyridine => N-Formylmaleamic acid. 2,5-Dihydroxypyridine + Oxygen <=> N-Formylmaleamic acid (R09125, EC 1.13.11.9). Catalysed by 2,5-dihydroxypyridine 5,6-dioxygenase: AXG89_36965.
4. N-Formylmaleamic acid => Maleamate. N-Formylmaleamic acid + H2O <=> Maleamate + Formate (R09126, EC 3.5.1.106). Catalysed by N-formylmaleamate deformylase: AXG89_36970.
5. Maleamate => Maleic acid. Maleic acid + Ammonia <=> Maleamate + H2O (R03540, EC 3.5.1.107). Catalysed by maleamate amidohydrolase: AXG89_36960.
6. Maleic acid <=> Fumarate (R01087, EC 5.2.1.1). Catalysed by maleate isomerase: AXG89_24135, AXG89_28555, AXG89_32460, AXG89_36975.

Reaction sequence 2
1. L-Aspartate => Iminoaspartate. L-Aspartate + Oxygen <=> Iminoaspartate + Hydrogen peroxide (R00481, EC 1.4.3.16). Catalysed by L-aspartate oxidase: AXG89_09420.
2. Iminoaspartate => Quinolinate. Quinolinate + 2 H2O + Orthophosphate <=> Iminoaspartate + Glycerone phosphate (R04292, EC 2.5.1.72). Catalysed by quinolinate synthase: AXG89_09360.
3. Quinolinate => Nicotinate D-ribonucleotide. Nicotinate D-ribonucleotide + Diphosphate + CO2 <=> Quinolinate + 5-Phospho-alpha-D-ribose 1-diphosphate (R03348, EC 2.4.2.19). Catalysed by nicotinate-nucleotide pyrophosphorylase (carboxylating): AXG89_09365, AXG89_16660.
4. Nicotinate D-ribonucleotide <=> Deamino-NAD+. ATP + Nicotinate D-ribonucleotide <=> Diphosphate + Deamino-NAD+ (R03005, EC 2.7.7.18). Catalysed by nicotinate-nucleotide adenylyltransferase: AXG89_10980.
5. Deamino-NAD+ => NAD+. ATP + Deamino-NAD+ + L-Glutamine + H2O <=> AMP + Diphosphate + NAD+ + L-Glutamate (R00257, EC 6.3.5.1). Catalysed by NAD+ synthase (glutamine-hydrolysing): nadE (AXG89_01650).

Further reactions
Succinate semialdehyde => Succinate. Succinate semialdehyde + NAD+ + H2O <=> Succinate + NADH + H+ (R00713, EC 1.2.1.16). Catalysed by succinate-semialdehyde dehydrogenase / glutarate-semialdehyde dehydrogenase: gabD (AXG89_19500), AXG89_19920, AXG89_23480, AXG89_29205, gabD (AXG89_31145), gabD (AXG89_37580), gabD (AXG89_39495), AXG89_41065.
Succinate semialdehyde => Succinate. Succinate semialdehyde + NADP+ + H2O <=> Succinate + NADPH + H+ (R00714, EC 1.2.1.16, 1.2.1.79). Catalysed by succinate-semialdehyde dehydrogenase / glutarate-semialdehyde dehydrogenase: gabD, AXG89_19920, AXG89_23480, AXG89_29205, AXG89_41065.
Nicotinate D-ribonucleotide <=> Nicotinate. Nicotinate D-ribonucleotide + Diphosphate + ADP + Orthophosphate <=> Nicotinate + 5-Phospho-alpha-D-ribose 1-diphosphate + ATP + H2O + H+ (R01724, EC 6.3.4.21). Catalysed by nicotinate phosphoribosyltransferase: AXG89_01165.
Nicotinate D-ribonucleotide => Nicotinate D-ribonucleoside. Nicotinate D-ribonucleotide + H2O <=> Nicotinate D-ribonucleoside + Orthophosphate (R03346, EC 3.1.3.5). Catalysed by 5'-nucleotidase: AXG89_07850; 5'/3'-nucleotidase: AXG89_14290, AXG89_14740.
Deamino-NAD+ => Nicotinate D-ribonucleotide. Deamino-NAD+ + H2O <=> AMP + Nicotinate D-ribonucleotide (R03004, EC 3.6.1.22). Catalysed by NAD+ diphosphatase: AXG89_34910.
Nicotinamide => Nicotinate. Nicotinamide + H2O <=> Nicotinate + Ammonia (R01268, EC 3.5.1.19). Catalysed by nicotinamidase/pyrazinamidase: AXG89_13160.
NAD+ => Nicotinamide D-ribonucleotide. NAD+ + H2O <=> AMP + Nicotinamide D-ribonucleotide (R00103, EC 3.6.1.22). Catalysed by NAD+ diphosphatase: AXG89_34910.
Nicotinamide D-ribonucleotide <=> NAD+. ATP + Nicotinamide D-ribonucleotide <=> Diphosphate + NAD+ (R00137, EC 2.7.7.18). Catalysed by nicotinate-nucleotide adenylyltransferase: AXG89_10980.
NAD+ => NADP+. ATP + NAD+ <=> ADP + NADP+ (R00104, EC 2.7.1.23). Catalysed by NAD+ kinase: ppnK (AXG89_08340).
NAD+ <=> NADP+. NADPH + NAD+ + H+ <=> NADP+ + NADH + H+ (R13176, EC 7.1.1.1). Catalysed by proton-translocating NAD(P)+ transhydrogenase subunit alpha: AXG89_08135, AXG89_08140, pntA (AXG89_35870); proton-translocating NAD(P)+ transhydrogenase subunit beta: AXG89_08130, pntB (AXG89_35875).
Nicotinamide D-ribonucleotide => Nicotinate D-ribonucleotide. Nicotinamide D-ribonucleotide + H2O <=> Nicotinate D-ribonucleotide + Ammonia (R02322, EC 3.5.1.42). Catalysed by nicotinamide-nucleotide amidase: AXG89_08425.
Nicotinamide D-ribonucleotide => Nicotinamide-beta-riboside. Nicotinamide D-ribonucleotide + H2O <=> Nicotinamide-beta-riboside + Orthophosphate (R02323, EC 3.1.3.5). Catalysed by 5'-nucleotidase: AXG89_07850; 5'/3'-nucleotidase: AXG89_14290, AXG89_14740.

The pathway described above: Nicotinate and nicotinamide metabolism - Burkholderia sp. PAMC 26561
KEGG pathway bum00760
Class: Metabolism > Metabolism of cofactors and vitamins

Modules complete in this genome
NAD biosynthesis, aspartate => quinolinate => NAD (M00115)
Nicotinate degradation, nicotinate => fumarate (M00622)
